Biosynthesis of nucleotide sugars - Nocardioides aromaticivorans
KEGG pathway naro01250
Organism: Nocardioides aromaticivorans (Prokaryotes > Bacteria > Actinomycetota > Nocardioides)
Derived from the reference map by orthology, which does not show that the pathway is active here.
Class: Pathway map

UDP-MurNAc biosynthesis, Fru-6P => UDP-MurNAc (module M00995, complete in this genome)
(1) D-Fructose 6-phosphate => D-Glucosamine 6-phosphate. L-Glutamine + D-Fructose 6-phosphate <=> L-Glutamate + D-Glucosamine 6-phosphate (R00768, EC 2.6.1.16). Catalysed by glutamine---fructose-6-phosphate transaminase (isomerizing): glmS (CFH99_19530), glmS (CFH99_23655).
(2) D-Glucosamine 6-phosphate => alpha-D-Glucosamine 1-phosphate. alpha-D-Glucosamine 1-phosphate <=> D-Glucosamine 6-phosphate (R02060, EC 5.4.2.10). Catalysed by phosphoglucosamine mutase: CFH99_19565.
(3) alpha-D-Glucosamine 1-phosphate => N-Acetyl-alpha-D-glucosamine 1-phosphate. Acetyl-CoA + alpha-D-Glucosamine 1-phosphate <=> CoA + N-Acetyl-alpha-D-glucosamine 1-phosphate (R05332, EC 2.3.1.157). Catalysed by bifunctional UDP-N-acetylglucosamine pyrophosphorylase / glucosamine-1-phosphate N-acetyltransferase: glmU (CFH99_20245).
(4) N-Acetyl-alpha-D-glucosamine 1-phosphate => UDP-N-acetyl-alpha-D-glucosamine. UTP + N-Acetyl-alpha-D-glucosamine 1-phosphate <=> Diphosphate + UDP-N-acetyl-alpha-D-glucosamine (R00416, EC 2.7.7.23). Catalysed by bifunctional UDP-N-acetylglucosamine pyrophosphorylase / glucosamine-1-phosphate N-acetyltransferase: glmU.
(5) UDP-N-acetyl-alpha-D-glucosamine => UDP-N-acetyl-3-(1-carboxyvinyl)-D-glucosamine. Phosphoenolpyruvate + UDP-N-acetyl-alpha-D-glucosamine <=> UDP-N-acetyl-3-(1-carboxyvinyl)-D-glucosamine + Orthophosphate (R00660, EC 2.5.1.7). Catalysed by UDP-N-acetylglucosamine 1-carboxyvinyltransferase: CFH99_12440.
(6) UDP-N-acetyl-3-(1-carboxyvinyl)-D-glucosamine => UDP-N-acetylmuramate. UDP-N-acetylmuramate + NAD+ <=> UDP-N-acetyl-3-(1-carboxyvinyl)-D-glucosamine + NADH + H+ (R03191, EC 1.3.1.98). Catalysed by UDP-N-acetylmuramate dehydrogenase: CFH99_03665. Alternatively: UDP-N-acetylmuramate + NADP+ <=> UDP-N-acetyl-3-(1-carboxyvinyl)-D-glucosamine + NADPH + H+ (R03192, EC 1.3.1.98). Catalysed by UDP-N-acetylmuramate dehydrogenase: CFH99_03665.

dTDP-L-Rha biosynthesis, Glc-1P => dTDP-L-Rha (module M00793, complete in this genome)
(1) D-Glucose 1-phosphate => dTDP-glucose. dTTP + D-Glucose 1-phosphate <=> Diphosphate + dTDP-glucose (R02328, EC 2.7.7.24). Catalysed by glucose-1-phosphate thymidylyltransferase: rfbA (CFH99_20525).
(2) dTDP-glucose => dTDP-4-oxo-6-deoxy-D-glucose. dTDP-glucose <=> dTDP-4-oxo-6-deoxy-D-glucose + H2O (R06513, EC 4.2.1.46). Catalysed by dTDP-glucose 4,6-dehydratase: rfbB (CFH99_20530).
(3) dTDP-4-oxo-6-deoxy-D-glucose <=> dTDP-4-dehydro-beta-L-rhamnose (R06514, EC 5.1.3.13). Catalysed by dTDP-4-dehydrorhamnose 3,5-epimerase/reductase: CFH99_20535.
(4) dTDP-4-dehydro-beta-L-rhamnose => dTDP-L-rhamnose. dTDP-L-rhamnose + NADP+ <=> dTDP-4-dehydro-beta-L-rhamnose + NADPH + H+ (R02777, EC 1.1.1.133). Catalysed by dTDP-4-dehydrorhamnose 3,5-epimerase/reductase: CFH99_20535.

UDP-Glc biosynthesis, Glc => UDP-Glc (module M00549, complete in this genome)
(1) alpha-D-Glucose => alpha-D-Glucose 6-phosphate. ATP + alpha-D-Glucose <=> ADP + alpha-D-Glucose 6-phosphate (R01786, EC 2.7.1.2). Catalysed by glucokinase: CFH99_06635, CFH99_10465, CFH99_10470.
(2) alpha-D-Glucose 6-phosphate => D-Glucose 1-phosphate. D-Glucose 1-phosphate <=> alpha-D-Glucose 6-phosphate (R00959, EC 5.4.2.2). Catalysed by phosphoglucomutase: CFH99_04700.
(3) D-Glucose 1-phosphate => UDP-glucose. UTP + D-Glucose 1-phosphate <=> Diphosphate + UDP-glucose (R00289, EC 2.7.7.9). Catalysed by UTP--glucose-1-phosphate uridylyltransferase: CFH99_04230.

GDP-Man biosynthesis, Fru-6P => GDP-Man (module M01000, complete in this genome)
(1) D-Fructose 6-phosphate <=> D-Mannose 6-phosphate. D-Mannose 6-phosphate <=> D-Fructose 6-phosphate (R00772, EC 5.3.1.8). Catalysed by mannose-6-phosphate isomerase: manA (CFH99_20540).
(2) D-Mannose 6-phosphate <=> D-Mannose 1-phosphate (R01818, EC 5.4.2.8). Catalysed by phosphomannomutase: CFH99_18220, CFH99_18780.
(3) D-Mannose 1-phosphate => GDP-mannose. GTP + D-Mannose 1-phosphate <=> Diphosphate + GDP-mannose (R00885, EC 2.7.7.13). Catalysed by mannose-1-phosphate guanylyltransferase: CFH99_18265.

UDP-Galf biosynthesis, UDP-Glc => UDP-Galf (module M01004, complete in this genome)
(1) UDP-glucose <=> UDP-alpha-D-galactose (R00291, EC 5.1.3.2). Catalysed by UDP-glucose 4-epimerase: CFH99_03160, CFH99_19650, galE (CFH99_20520).
(2) UDP-alpha-D-galactose <=> UDP-alpha-D-galactofuranose (R00505, EC 5.4.99.9). Catalysed by UDP-galactopyranose mutase: glf (CFH99_18295).

UDP-Xyl/L-Ara biosynthesis, UDP-Glc => UDP-Xyl => UDP-L-Ala (module M00997, partly present)
(1) UDP-glucose => UDP-glucuronate. UDP-glucose + H2O + 2 NAD+ <=> UDP-glucuronate + 2 NADH + 2 H+ (R00286, EC 1.1.1.22). Catalysed by UDPglucose 6-dehydrogenase: CFH99_20570.
(2) UDP-glucuronate => UDP-D-xylose. UDP-glucuronate <=> UDP-D-xylose + CO2 (R01384, EC 4.1.1.35). Catalysed by UDP-glucuronate decarboxylase: CFH99_20745.
(3) UDP-D-xylose <=> UDP-L-arabinose. Reaction R01473. No gene is listed for this step.

Further reactions
UDP-N-acetyl-alpha-D-glucosamine => UDP-2-acetamido-2,6-dideoxy-beta-L-arabino-hexos-4-ulose. UDP-N-acetyl-alpha-D-glucosamine <=> UDP-2-acetamido-2,6-dideoxy-beta-L-arabino-hexos-4-ulose + H2O (R09697, EC 4.2.1.115). Catalysed by UDP-N-acetylglucosamine 4,6-dehydratase: pseB (CFH99_02955).
Pseudaminic acid => CMP-pseudaminic acid. Pseudaminic acid + CTP <=> CMP-pseudaminic acid + Diphosphate (R09843, EC 2.7.7.81). Catalysed by pseudaminic acid cytidylyltransferase: pseF (CFH99_19665).
GDP-mannose => GDP-4-dehydro-6-deoxy-D-mannose. GDP-mannose <=> GDP-4-dehydro-6-deoxy-D-mannose + H2O (R00888, EC 4.2.1.47). Catalysed by GDPmannose 4,6-dehydratase: CFH99_20670, gmd (CFH99_20700).
dTDP-4-oxo-6-deoxy-D-glucose => dTDP-4-amino-4,6-dideoxy-D-galactose. dTDP-4-amino-4,6-dideoxy-D-galactose + 2-Oxoglutarate <=> dTDP-4-oxo-6-deoxy-D-glucose + L-Glutamate (R04438, EC 2.6.1.59). Catalysed by dTDP-4-amino-4,6-dideoxygalactose transaminase: CFH99_18490.
UDP-2-acetamido-4-amino-2,4,6-trideoxy-D-galactose => UDP-yelosamine. ATP + UDP-2-acetamido-4-amino-2,4,6-trideoxy-D-galactose + 2-Oxoglutarate <=> ADP + Orthophosphate + UDP-yelosamine (R13401, EC 6.3.2.65). Catalysed by UDP-2-acetamido-4-amino-2,4,6-trideoxy-alpha-D-galactose:2-oxoglutarate ligase: CFH99_19655.
alpha-D-Galactose => alpha-D-Galactose 1-phosphate. ATP + alpha-D-Galactose <=> ADP + alpha-D-Galactose 1-phosphate (R01092, EC 2.7.1.6). Catalysed by galactokinase: CFH99_12805.
UDP-N-acetyl-alpha-D-glucosamine <=> UDP-N-acetyl-D-mannosamine (R00420, EC 5.1.3.14). Catalysed by UDP-N-acetylglucosamine 2-epimerase (non-hydrolysing): CFH99_00925.
D-Glucose 1-phosphate => ADP-glucose. ATP + D-Glucose 1-phosphate <=> Diphosphate + ADP-glucose (R00948, EC 2.7.7.27). Catalysed by glucose-1-phosphate adenylyltransferase: glgC (CFH99_04710).
GDP-mannose <=> GDP-L-galactose (R00889, EC 5.1.3.18). Catalysed by GDP-D-mannose 3', 5'-epimerase: CFH99_20725.
GDP-mannose <=> GDP-L-gulose (R07672, EC 5.1.3.18). Catalysed by GDP-D-mannose 3', 5'-epimerase: CFH99_20725.
alpha-D-Glucose 6-phosphate <=> D-Fructose 6-phosphate (R13199, EC 5.3.1.9). Catalysed by glucose-6-phosphate isomerase: CFH99_13120.
UDP-L-arabinose <=> UDP-L-arabinofuranose (R09009, EC 5.4.99.9). Catalysed by UDP-galactopyranose mutase: glf.
D-Fructose => D-Fructose 6-phosphate. ATP + D-Fructose <=> ADP + D-Fructose 6-phosphate (R00760, EC 2.7.1.4). Catalysed by fructokinase: CFH99_21990.

Modules complete in this genome
UDP-Glc biosynthesis, Glc => UDP-Glc (M00549)
dTDP-L-Rha biosynthesis, Glc-1P => dTDP-L-Rha (M00793)
UDP-GlcNAc biosynthesis, prokaryotes, Fru-6P => UDP-GlcNAc (M00909)
UDP-MurNAc biosynthesis, Fru-6P => UDP-MurNAc (M00995)
UDP-Galf biosynthesis, UDP-Glc => UDP-Galf (M01004)
GDP-Man biosynthesis, Fru-6P => GDP-Man (M01000)
